One subsystem of Bartonella bacilliformis KC583 SEED model (ModelSEED/ProjectNotebooks), a genome-scale metabolic model of Bartonella bacilliformis KC583: 6 reactions and 5 genes.

1. Nicotinate D-ribonucleotide:pyrophosphate phosphoribosyltransferase, EC 2.4.2.11
   PPi + Nicotinate ribonucleotide <=> H+ + PRPP + Niacin  (cytosol)
   Genes: peg.89

2. ATP:NAD+ 2'-phosphotransferase, EC 2.7.1.23
   ATP + NAD <=> NADP + ADP  (cytosol)
   Genes: peg.293

3. ATP:nicotinamide-nucleotide adenylyltransferase, EC 2.7.7.1
   ATP + Nicotinate ribonucleotide <=> PPi + Deamido-NAD  (cytosol)
   Genes: peg.371

4. Deamino-NAD+:ammonia ligase (AMP-forming), EC 6.3.1.5
   ATP + NH3 + Deamido-NAD => NAD + PPi + AMP  (cytosol)
   Genes: peg.290

5. Deamido-NAD+:L-glutamine amido-ligase (AMP-forming), EC 6.3.5.1
   H2O + ATP + L-Glutamine + Deamido-NAD => NAD + PPi + AMP + L-Glutamate  (cytosol)
   Genes: peg.290

6. Nicotinamide amidohydrolase, EC 3.5.1.19
   H2O + Nicotinamide => NH3 + Niacin  (cytosol)
   Genes: peg.562

Genes: peg.89, peg.290, peg.293, peg.371, peg.562

Subsystem: NAD and NADP cofactor biosynthesis global